A KEGG organism pathway
Organism: Bordetella genomosp. 13 (Prokaryotes > Bacteria > Betaproteobacteria > Bordetella)
Projected from a reference pathway through KEGG orthologs, so not all of it need apply to this organism.
Only part of this genome's gene assignments is listed here.

[Reaction sequence 1]
1) D-Fructose 6-phosphate <=> D-Mannose 6-phosphate. D-Mannose 6-phosphate <=> D-Fructose 6-phosphate (R00772, EC 5.3.1.8). Catalysed by mannose-1-phosphate guanylyltransferase / mannose-6-phosphate isomerase: CAL15_12350, CAL15_23975.
2) D-Mannose 6-phosphate <=> D-Mannose 1-phosphate (R01818, EC 5.4.2.8). Catalysed by phosphomannomutase / phosphoglucomutase: CAL15_04320, CAL15_12375.
3) D-Mannose 1-phosphate => GDP-mannose. GTP + D-Mannose 1-phosphate <=> Diphosphate + GDP-mannose (R00885, EC 2.7.7.13). Catalysed by mannose-1-phosphate guanylyltransferase / mannose-6-phosphate isomerase: CAL15_12350, CAL15_23975.

[Reaction sequence 2]
1) GDP-mannose => GDP-4-dehydro-6-deoxy-D-mannose. GDP-mannose <=> GDP-4-dehydro-6-deoxy-D-mannose + H2O (R00888, EC 4.2.1.47). Catalysed by GDPmannose 4,6-dehydratase: CAL15_12345.
2) GDP-4-dehydro-6-deoxy-D-mannose => GDP-L-fucose. GDP-L-fucose + NADP+ <=> GDP-4-dehydro-6-deoxy-D-mannose + NADPH + H+ (R05692, EC 1.1.1.271). Catalysed by GDP-L-fucose synthase: CAL15_12340.

[Further reactions]
  D-Fructose 1,6-bisphosphate => D-Fructose 6-phosphate. D-Fructose 1,6-bisphosphate + H2O <=> D-Fructose 6-phosphate + Orthophosphate (R00762, EC 3.1.3.11). Catalysed by fructose-1,6-bisphosphatase I: CAL15_15110.
  D-Fructose 1,6-bisphosphate <=> D-Glyceraldehyde 3-phosphate. D-Fructose 1,6-bisphosphate <=> Glycerone phosphate + D-Glyceraldehyde 3-phosphate (R01068, EC 4.1.2.13). Catalysed by fructose-bisphosphate aldolase, class II: CAL15_13640.
  D-Fructose 1-phosphate <=> Glycerone phosphate + D-Glyceraldehyde (R02568, EC 4.1.2.13). Catalysed by fructose-bisphosphate aldolase, class II: CAL15_13640.
  D-Mannose => D-Mannose 6-phosphate. Protein N(pi)-phospho-L-histidine + D-Mannose <=> Protein histidine + D-Mannose 6-phosphate (R02630, EC 2.7.1.191). Catalysed by mannose PTS system EIIA component: CAL15_09685.
  D-Sorbitol <=> D-Fructose. D-Sorbitol + NAD+ <=> D-Fructose + NADH + H+ (R00875, EC 1.1.1.-). Catalysed by galactitol 2-dehydrogenase / sorbitol dehydrogenase: CAL15_12945.

This pathway is Fructose and mannose metabolism - Bordetella genomosp. 13.
KEGG pathway bgm00051
Class: Metabolism > Carbohydrate metabolism

[Modules complete in this genome]
  GDP-L-Fuc biosynthesis, GDP-Man => GDP-L-Fuc (M01016)
  GDP-Man biosynthesis, Fru-6P => GDP-Man (M01000)
